Heme synthesis in Streptococcus mutans 5DC8
Subsystem of AGORA2 Streptococcus mutans 5DC8, a genome-scale metabolic model of Streptococcus mutans 5DC8, version 2.01. It holds 7 reactions and 2 genes.

1. Ferrochelatase, Cytosol
   Fe2+ + Protoporphyrin → 2 H+ + Protoheme  (cytosol)
   Genes: D816_RS00540
   MetaNetX MNXR70157

2. glutamate-1-semialdehyde aminotransferase, EC 5.4.3.8
   L-Glutamate 1-semialdehyde ⇌ 5-Amino-4-oxopentanoate  (cytosol)
   MetaNetX MNXR2422

3. Porphobilinogen Synthase, EC 4.2.1.24
   2 5-Amino-4-oxopentanoate → 2 H2O + H+ + Porphobilinogen  (cytosol)
   Rhea 24067; KEGG R00036; MetaNetX MNXR103095

4. Hydroxymethylbilane Synthase, EC 2.5.1.61, 4.3.1.8
   H2O + 4 Porphobilinogen → Hydroxymethylbilane + 4 Ammonium  (cytosol)
   Rhea 13188; KEGG R00084; MetaNetX MNXR100658

5. Uroporphyrinogen-Iii Synthase, EC 4.2.1.75
   Hydroxymethylbilane → H2O + Uroporphyrinogen III  (cytosol)
   KEGG R03165; MetaNetX MNXR105139

6. Uroporphyrinogen Decarboxylase (Uroporphyrinogen Iii), EC 4.1.1.37
   4 H+ + Uroporphyrinogen III → 4 CO2 + Coproporphyrinogen III  (cytosol)
   KEGG R03197; MetaNetX MNXR105140

7. Coproporphyrinogen Oxidase (O2 Required), EC 1.3.3.3
   Coproporphyrinogen III + 2 H+ + O2 → 2 CO2 + 2 H2O + Protoporphyrinogen IX  (cytosol)
   Genes: D816_RS03465
   Rhea 18260; KEGG R03220; MetaNetX MNXR96880

Genes: D816_RS03465, D816_RS00540